One subsystem of AGORA2 Enterococcus faecalis ERV72, a genome-scale metabolic model of Enterococcus faecalis ERV72, version 2.01: 14 reactions and 17 genes.

reaction | equation | compartment | EC | gene rule | PMID
NAD Kinase | ATP + NAD+ → ADP + H+ + NADP+ | cytosol | 2.7.1.23 | HMPREF1339_RS04810 | -
NAD kinase (dTTP) | dTTP + NAD+ → dTDP + H+ + NADP+ | cytosol | 2.7.1.23 | HMPREF1339_RS04810 | -
nicotinamide-nucleotide adenylyltransferase | ATP + H+ + NMN → NAD+ + Diphosphate | cytosol | 2.7.7.1, 2.7.7.18 | HMPREF1339_RS09815 | -
NMN phosphatase | ADP + H+ + NMN → ATP + N-Ribosylnicotinamide | cytosol | 3.1.3.2 | HMPREF1339_RS14405 | -
Purine-Nucleoside Phosphorylase | phosphate + N-Ribosylnicotinamide ⇌ H+ + Nicotinamide + alpha-D-Ribose 1-phosphate | cytosol | 2.4.2.-, 2.4.2.1 | (HMPREF1339_RS07395 or HMPREF1339_RS07390) or HMPREF1339_RS07390 or (WP_002356180.1 or WP_002359338.1) | -
nicotinamidase | H2O + Nicotinamide → Nicotinate + Ammonium | cytosol | 3.5.1.19 | HMPREF1339_RS17600 | -
NAPRTase | H+ + Nicotinate + 5-Phospho-alpha-D-ribose 1-diphosphate → Nicotinate D-ribonucleotide + Diphosphate | cytosol | 2.4.2.11 | WP_002356538.1 or HMPREF1339_RS05280 | -
Nicotinate-Nucleotide Adenylyltransferase | ATP + H+ + Nicotinate D-ribonucleotide → Deamino-NAD+ + Diphosphate | cytosol | 2.7.7.1, 2.7.7.18 | 1134796.3.1152_4.peg | -
NAD synthase (nh3) | ATP + Deamino-NAD+ + Ammonium → AMP + H+ + NAD+ + Diphosphate | cytosol | 6.3.1.5, 6.3.5.1 | 1134796.3.290.peg | -
NAD Synthase (Glutamine-Hydrolysing) | ATP + Deamino-NAD+ + L-glutamine + H2O → AMP + L-glutamate + H+ + NAD+ + Diphosphate | cytosol | 6.3.5.1 | WP_002357271.1 | -
Nicotinate-nucleotide dimethylbenzimidazole phosphoribosyltransferase | 5,6-Dimethylbenzimidazole + Nicotinate D-ribonucleotide → N1-(5-Phospho-alpha-D-ribosyl)-5,6-dimethylbenzimidazole + H+ + Nicotinate | cytosol | 2.4.2.21 | - | -
nucleotide phosphatase | H+ + Nicotinate + alpha-D-Ribose 1-phosphate ⇌ Nicotinate D-ribonucleoside + phosphate | cytosol | 2.4.2.1 | (HMPREF1339_RS07390 or HMPREF1339_RS07395) or (WP_002356180.1 or WP_002359338.1) | -
Nicotinate D-Ribonucleotide Phosphohydrolase | H2O + Nicotinate D-ribonucleotide → Nicotinate D-ribonucleoside + phosphate | cytosol | 3.1.3.-, 3.1.3.5 | HMPREF1339_RS06800 or WP_002415851.1 | -
NADH peroxidase | Hydrogen peroxide + H+ + NADH → 2 H2O + NAD+ | cytosol | - | (WP_002416912.1 or HMPREF1339_RS18815) or (HMPREF1339_RS18815 or WP_002416912.1) | -

Genes: HMPREF1339_RS04810, 1134796.3.290.peg, WP_002357271.1, WP_002356538.1, HMPREF1339_RS05280, HMPREF1339_RS09815, HMPREF1339_RS14405, HMPREF1339_RS17600, 1134796.3.1152_4.peg, HMPREF1339_RS07390, HMPREF1339_RS07395, WP_002356180.1, WP_002359338.1, WP_002416912.1, HMPREF1339_RS18815, HMPREF1339_RS06800, WP_002415851.1

Subsystem: NAD metabolism